SRR9206169.asm1 (Gibbons-Lab/2021_microbiome_course_data): Pentose phosphate pathway
Organism: an organism or community that the file does not name
12 reactions and 10 genes.
The model file names no subsystems; reactions are grouped by the subsystem or pathway that their identifiers have in BiGG, VMH, KEGG or MetaCyc, so a group may be only a fragment of its pathway.

- D-Glucose 6-phosphate <=> Beta D glucose 6 phosphate in the cytosol. Glucose 6 phosphate isomerase (EC 5.1.3.15, 5.3.1.9), encoded by k141_15_5. MetaNetX MNXR99909.
- Beta D glucose 6 phosphate + NADP+ => 6-phospho-D-glucono-1,5-lactone + H+ + NADPH in the cytosol. Beta-D-Glucose-6-phosphate NADP+ 1-oxoreductase (EC 1.1.1.363, 1.1.1.49), no gene assigned. KEGG R02736; MetaNetX MNXR99903.
- 6-phospho-D-glucono-1,5-lactone + H2O => 6-Phospho-D-gluconate + H+ in the cytosol. 6-phosphogluconolactonase (EC 3.1.1.31), encoded by k141_2_3. Rhea 12556, 12557; KEGG R02035; MetaNetX MNXR102539.
- 6-Phospho-D-gluconate => 2-Dehydro-3-deoxy-D-gluconate 6-phosphate + H2O in the cytosol. 6-phosphogluconate dehydratase (EC 4.2.1.12), encoded by k141_72_31. Rhea 17277, 17278; KEGG R02036; MetaNetX MNXR97898.
- 2-Dehydro-3-deoxy-D-gluconate 6-phosphate => Glyceraldehyde 3-phosphate + Pyruvate in the cytosol. 2-dehydro-3-deoxy-phosphogluconate aldolase (EC 4.1.2.14, 4.1.2.55), no gene assigned. Rhea 17089, 17090; KEGG R05605; MetaNetX MNXR97897.
- Glyceraldehyde 3-phosphate + Sedoheptulose 7-phosphate <=> D-Erythrose 4-phosphate + D-Fructose 6-phosphate in the cytosol. Transaldolase (EC 2.2.1.2), encoded by k141_75_1. Rhea 17053, 17054; KEGG R01827; MetaNetX MNXR104715.
- Sedoheptulose 1,7-bisphosphate <=> Dihydroxyacetone phosphate + D-Erythrose 4-phosphate in the cytosol. Sedoheptulose 1,7-bisphosphate D-glyceraldehyde-3-phosphate-lyase (EC 4.1.2.13), encoded by k141_76_293. Rhea 30167, 30168; KEGG R01829; MetaNetX MNXR99461.
- D-Erythrose 4-phosphate + D-Xylulose 5-phosphate <=> D-Fructose 6-phosphate + Glyceraldehyde 3-phosphate in the cytosol. Transketolase (EC 2.2.1.1), encoded by k141_64_119. Rhea 27626, 27627; KEGG R01830; MetaNetX MNXR104869.
- Alpha-D-Ribose 5-phosphate + D-Xylulose 5-phosphate <=> Glyceraldehyde 3-phosphate + Sedoheptulose 7-phosphate in the cytosol. Transketolase (EC 2.2.1.1), encoded by k141_64_119. MetaNetX MNXR104868.
- ATP + Sedoheptulose 7-phosphate => ADP + H+ + Sedoheptulose 1,7-bisphosphate in the cytosol. Phosphofructokinase (s7p) (EC 2.7.1.11), encoded by k141_15_108 or k141_68_144. Rhea 31443, 31444; KEGG R01843; MetaNetX MNXR102510.
- Alpha-D-Ribose 5-phosphate <=> D-Ribulose 5-phosphate in the cytosol. Ribose-5-phosphate isomerase (EC 5.3.1.6), encoded by k141_25_46. MetaNetX MNXR104084.
- D-Ribulose 5-phosphate <=> D-Xylulose 5-phosphate in the cytosol. Ribulose 5-phosphate 3-epimerase (EC 5.1.3.1), encoded by k141_25_17. Rhea 13677, 13678; KEGG R01529; MetaNetX MNXR104083.